Pathway: DNA replication - Labrenzia sp. PHM005
KEGG pathway labp03030
Organism: Labrenzia sp. PHM005 (Prokaryotes > Bacteria > Alphaproteobacteria > Labrenzia)
The steps and any description are KEGG's general ones. This genome's genes are matched to them by orthology.
Class: Genetic Information Processing > Replication and repair

Genes
- dnaQ (FJ695_04080): DNA polymerase III subunit epsilon [K02342; EC 2.7.7.7]
- FJ695_12325: 3'-5' exonuclease [K02342; EC 2.7.7.7]
- dnaE (FJ695_16315): DNA polymerase III subunit alpha [K02337; EC 2.7.7.7]
- FJ695_01945: DNA polymerase III subunit gamma/tau [K02343; EC 2.7.7.7]
- FJ695_17975: DNA polymerase III subunit delta' [K02341; EC 2.7.7.7]
- FJ695_04160: DNA polymerase III subunit delta [K02340; EC 2.7.7.7]
- FJ695_20415: DNA polymerase III subunit chi [K02339; EC 2.7.7.7]
- FJ695_02325: DNA polymerase III subunit beta [K02338; EC 2.7.7.7]
- FJ695_20510: replicative DNA helicase [K02314; EC 5.6.2.3]
- FJ695_12080: DNA primase [K02316; EC 2.7.7.101]
- FJ695_18730: single-stranded DNA-binding protein [K03111]
- rnhA (FJ695_26445): ribonuclease HI [K03469; EC 3.1.26.4]
- FJ695_26205: ribonuclease HII [K03470; EC 3.1.26.4]
- polA (FJ695_04545): DNA polymerase I [K02335; EC 2.7.7.7]
- ligA (FJ695_12650): NAD-dependent DNA ligase LigA [K01972; EC 6.5.1.2]
